Lactobacillus plantarum strain RI-208 (Tjmoutinho/Lactobacillus): Exchange and demand reactions
Organism: Lactiplantibacillus plantarum
99 reactions.

Boundary reactions, extracellular, both ways: H+; L-methionine R-oxide; Pb; Glycine; L-alanylglycine; ala-L-Thr-L; ala-L-glu-L; Salicin; Cd2+; GLUM; D-Fructose; Glycerol-3-phosphate; H2O; L-Glutamate; Na+; Cu2+; D-Mannitol; Cys-Gly; GLCN; NH3; Fe2+; Maltose; Glycerol; Gly-Met; Phosphate; L-Methionine; Choline sulfate; Zn2+; Choline; ala-L-asp-L; Sucrose; Dulcose; Gly-Phe; D-Serine; L-Serine; Xylose; Ferrichrome; D-Methionine; N-Acetyl-D-glucosamine; Butyro-betaine; Gly-Cys; Ursin; XAN; Gly-Gln; Allantoin; Riboflavin; Sorbitol; D-Alanine; L-Malate; 2-Oxoglutarate; Cytosine; Mg; D-Mannose; Thiamin; L-Lactate; L-Lysine; BET; Gly-Tyr; fe3; Mn2+; Co2+; ARSENOBETAINE; L-Methionine S-oxide; Hg2+; Ala-Leu; gly-asp-L; D-Glucose; TRHL; D-Ribose; HYXN; crotonobetaine; gly-pro-L; Gly-Leu; BIOT; O2; gly-glu-L; Ala-Gln; Uracil; L-Glutamine; met-L-ala-L; gly-asn-L; K+; Ala-His; CELB; CO2; Ca2+; Lanosterol; ocdca; Sulfate; Nicotinamide ribonucleotide; L-Valine; Heme; Cl-; PAN; Menaquinone 7; Spermidine; Folate; L-Isoleucine.

Boundary reactions, cytosol, both ways: Biomass.